Pathway: One carbon pool by folate - Mesorhizobium sp. INR15
KEGG pathway meir00670
Organism: Mesorhizobium sp. INR15 (Prokaryotes > Bacteria > Alphaproteobacteria > Hyphomicrobiales)
The steps and any description are KEGG's general ones. This genome's genes are matched to them by orthology.
Only part of this genome's gene assignments is listed here.
Class: Metabolism > Metabolism of cofactors and vitamins

## Reactions
  L-Cystathionine => L-Cysteine. L-Cystathionine + H2O <=> L-Cysteine + Ammonia + 2-Oxobutanoate (R01001, EC 4.4.1.1). Catalysed by cystathionine gamma-lyase: GA829_04650.
  Choline => Betaine aldehyde. Choline + Acceptor <=> Betaine aldehyde + Reduced acceptor (R01025, EC 1.1.99.1). Catalysed by choline dehydrogenase: betA (GA829_27660).
  10-Formyltetrahydrofolate <=> Tetrahydrofolate. 10-Formyltetrahydrofolate + 1-(5'-Phosphoribosyl)-5-amino-4-imidazolecarboxamide <=> Tetrahydrofolate + 1-(5'-Phosphoribosyl)-5-formamido-4-imidazolecarboxamide (R04560, EC 2.1.2.3). Catalysed by phosphoribosylaminoimidazolecarboxamide formyltransferase / IMP cyclohydrolase: purH (GA829_06460).
